lipid IVA biosynthesis (P. gingivalis) in an organism or community that the file does not name
Subsystem of bin_006 (David-Lee86/min-com-choc), a genome-scale metabolic model of an organism or community that the file does not name. It holds 9 reactions and 7 genes.

1. RXN-22244
   UDP-N-acetyl-α-D-glucosamine + a (3R)-3-hydroxy-13-methyltetradecanoyl-[acp] => UDP-3-O-[(3R)-3-hydroxy-13-methyltetradecanoyl]-N-acetyl-α-D-glucosamine + a soluble [acyl-carrier protein]  (cytosol)
   Genes: bin_006_contig64_403233_404021_+

2. RXN-22242
   UDP-3-O-[(3R)-3-hydroxy-13-methyltetradecanoyl]-N-acetyl-α-D-glucosamine + H2O => UDP-3-O-[(3R)-3-hydroxy-13-methyltetradecanoyl]-α-D-glucosamine + acetate  (cytosol)
   Genes: bin_006_contig64_330279_331196_+

3. RXN-22241
   a (3R)-3-hydroxy-15-methylhexanoyl-[acp] + UDP-3-O-[(3R)-3-hydroxy-13-methyltetradecanoyl]-α-D-glucosamine => UDP-2-N-[(3R)-3-hydroxy-15-methylhexadecanoyl]-3-O-[(3R)-3-hydroxy-13-methyltetradecanoyl]-α-D-glucosamine + a soluble [acyl-carrier protein] + H+  (cytosol)
   Genes: bin_006_contig64_401584_402609_+

4. RXN-22237
   lipid X (P. gingivalis) + UDP-2-N-[(3R)-3-hydroxy-15-methylhexadecanoyl]-3-O-[(3R)-3-hydroxy-13-methyltetradecanoyl]-α-D-glucosamine => lipid A disaccharide (P. gingivalis) + UDP + H+  (cytosol)
   Genes: bin_006_contig64_404025_405170_+

5. RXN-22238
   lipid A disaccharide (P. gingivalis) + ATP => lipid IVA (P. gingivalis) + ADP + H+  (cytosol)
   Genes: (bin_006_contig33_329192_329602_+) or (bin_006_contig33_329614_329844_+)

6. RXN-22246
   (3R)-3-hydroxyhexadecanoyl-[acp] + UDP-N-acetyl-α-D-glucosamine => UDP-3-O-[(3R)-3-hydroxyhexanoyl]-N-acetyl-α-D-glucosamine + a soluble [acyl-carrier protein]  (cytosol)
   Genes: bin_006_contig64_403233_404021_+

7. RXN-22247
   UDP-3-O-[(3R)-3-hydroxyhexanoyl]-N-acetyl-α-D-glucosamine + H2O => UDP-3-O-[(3R)-3-hydroxy-hexadecanoyl]-α-D-glucosamine + acetate  (cytosol)
   Genes: bin_006_contig64_330279_331196_+

8. RXN-22245
   a (3R)-3-hydroxy-15-methylhexanoyl-[acp] + UDP-3-O-[(3R)-3-hydroxy-hexadecanoyl]-α-D-glucosamine => UDP-2-N-[(3R)-3-hydroxy-16-methylhexadecanoyl]-3-O-[(3R)-3-hydroxyhexadecanoyl]-α-D-glucosamine + a soluble [acyl-carrier protein] + H+  (cytosol)
   Genes: bin_006_contig64_401584_402609_+

9. RXN-22239
   UDP-2-N-[(3R)-3-hydroxy-16-methylhexadecanoyl]-3-O-[(3R)-3-hydroxyhexadecanoyl]-α-D-glucosamine + H2O => lipid X (P. gingivalis) + UMP + 2 H+  (cytosol)
   Genes: bin_006_contig33_115703_116749_-